A KEGG organism pathway
Organism: Bombilactobacillus folatiphilus (Prokaryotes > Bacteria > Bacilli > Bombilactobacillus)
Genes are placed on KEGG's reference pathway by orthology. The organism may not use every step.
Only part of this genome's gene assignments is listed here. (part 3 of 3)

[Further reactions]
- Thiamin diphosphate <=> Thiamin triphosphate. Thiamin diphosphate + ADP <=> Thiamin triphosphate + AMP (R11319, EC 2.7.4.3). Catalysed by adenylate kinase: MOO45_01420.
- Links Ubiquinol and Ubiquinone. 2 Ubiquinol + Oxygen + 4 H+ <=> 2 Ubiquinone + 2 H2O + 4 H+ (R11325, EC 7.1.1.7). Catalysed by cytochrome bd ubiquinol oxidase subunit I: MOO45_00155; cytochrome bd ubiquinol oxidase subunit II: cydB (MOO45_00150).
- meso-2,6-Diaminoheptanedioate <=> UDP-N-acetylmuramoyl-L-alanyl-gamma-D-glutamyl-meso-2,6-diaminopimelate. ATP + UDP-N-acetylmuramoyl-L-alanyl-D-glutamate + meso-2,6-Diaminoheptanedioate <=> ADP + Orthophosphate + UDP-N-acetylmuramoyl-L-alanyl-gamma-D-glutamyl-meso-2,6-diaminopimelate (R02788, EC 6.3.2.13). Catalysed by UDP-N-acetylmuramoyl-L-alanyl-D-glutamate--2,6-diaminopimelate ligase: MOO45_07600.
- UDP-N-acetylmuramoyl-L-alanyl-gamma-D-glutamyl-meso-2,6-diaminopimelate <=> UDP-N-acetylmuramoyl-L-alanyl-D-glutamyl-6-carboxy-L-lysyl-D-alanyl-D-alanine. ATP + UDP-N-acetylmuramoyl-L-alanyl-gamma-D-glutamyl-meso-2,6-diaminopimelate + D-Alanyl-D-alanine <=> ADP + Orthophosphate + UDP-N-acetylmuramoyl-L-alanyl-D-glutamyl-6-carboxy-L-lysyl-D-alanyl-D-alanine (R04617, EC 6.3.2.10). Catalysed by UDP-N-acetylmuramoyl-tripeptide--D-alanyl-D-alanine ligase: MOO45_01085.
- UDP-N-acetylmuramoyl-L-alanyl-D-glutamyl-6-carboxy-L-lysyl-D-alanyl-D-alanine <=> Undecaprenyl-diphospho-N-acetylmuramoyl-L-alanyl-D-glutamyl-meso-2,6-diaminopimeloyl-D-alanyl-D-alanine. UDP-N-acetylmuramoyl-L-alanyl-D-glutamyl-6-carboxy-L-lysyl-D-alanyl-D-alanine + di-trans,poly-cis-Undecaprenyl phosphate <=> UMP + Undecaprenyl-diphospho-N-acetylmuramoyl-L-alanyl-D-glutamyl-meso-2,6-diaminopimeloyl-D-alanyl-D-alanine (R05630, EC 2.7.8.13). Catalysed by phospho-N-acetylmuramoyl-pentapeptide-transferase: mraY (MOO45_03405).
- Undecaprenyl-diphospho-N-acetylmuramoyl-L-alanyl-D-glutamyl-meso-2,6-diaminopimeloyl-D-alanyl-D-alanine <=> Undecaprenyl-diphospho-N-acetylmuramoyl-(N-acetylglucosamine)-L-alanyl-D-glutamyl-meso-2,6-diaminopimeloyl-D-alanyl-D-alanine. Undecaprenyl-diphospho-N-acetylmuramoyl-L-alanyl-D-glutamyl-meso-2,6-diaminopimeloyl-D-alanyl-D-alanine + UDP-N-acetyl-alpha-D-glucosamine <=> Undecaprenyl-diphospho-N-acetylmuramoyl-(N-acetylglucosamine)-L-alanyl-D-glutamyl-meso-2,6-diaminopimeloyl-D-alanyl-D-alanine + UDP (R05032, EC 2.4.1.227). Catalysed by UDP-N-acetylglucosamine--N-acetylmuramyl-(pentapeptide) pyrophosphoryl-undecaprenol N-acetylglucosamine transferase: murG (MOO45_03415).
- Sucrose <=> D-Glucose + D-Fructose. Sucrose + H2O <=> D-Fructose + D-Glucose (R00801, EC 3.2.1.26). Catalysed by beta-fructofuranosidase: MOO45_07525.
- alpha,alpha'-Trehalose 6-phosphate <=> D-Glucose. H2O + alpha,alpha'-Trehalose 6-phosphate <=> D-Glucose + D-Glucose 6-phosphate (R00837, EC 3.2.1.93). Catalysed by trehalose-6-phosphate hydrolase: MOO45_06790.
- L-Xylulose <=> L-Xylulose 1-phosphate. ATP + L-Xylulose <=> ADP + L-Xylulose 1-phosphate (R01902, EC 2.7.1.5). Catalysed by rhamnulokinase: rhaB (MOO45_07800).
- L-Xylulose 1-phosphate <=> Glycolaldehyde. L-Xylulose 1-phosphate <=> Glycerone phosphate + Glycolaldehyde (R01785, EC 4.1.2.19). Catalysed by rhamnulose-1-phosphate aldolase: rhaD (MOO45_07790).
- Nicotinate D-ribonucleotide <=> Nicotinate. Nicotinate D-ribonucleotide + Diphosphate + ADP + Orthophosphate <=> Nicotinate + 5-Phospho-alpha-D-ribose 1-diphosphate + ATP + H2O + H+ (R01724, EC 6.3.4.21). Catalysed by nicotinate phosphoribosyltransferase: MOO45_07730.
- NAD+ <=> NADP+. ATP + NAD+ <=> ADP + NADP+ (R00104, EC 2.7.1.23). Catalysed by NAD+ kinase: MOO45_05885.
- NAD+ <=> Nicotinamide. NAD+ + Histone N6-acetyl-L-lysine + H2O <=> Nicotinamide + Histone-L-lysine + O-Acetyl-ADP-ribose + H+ (R10633, EC 2.3.1.286). Catalysed by NAD-dependent protein deacetylase/lipoamidase: MOO45_00995.
- NAD+ <=> Nicotinamide. NAD+ + Protein N6-acetyl-L-lysine + H2O <=> Nicotinamide + Protein lysine + O-Acetyl-ADP-ribose + H+ (R10634, EC 2.3.1.286). Catalysed by NAD-dependent protein deacetylase/lipoamidase: MOO45_00995.
- dGDP <=> dGTP. dGTP + Pyruvate <=> dGDP + Phosphoenolpyruvate (R01858, EC 2.7.1.40). Catalysed by pyruvate kinase: pyk.
- dGDP <=> dGMP. ATP + dGMP <=> ADP + dGDP (R02090, EC 2.7.4.8). Catalysed by guanylate kinase: MOO45_00640, gmk.
- dCDP <=> dCMP. ATP + dCMP <=> ADP + dCDP (R01665, EC 2.7.4.25). Catalysed by CMP/dCMP kinase: cmk.
- L-Alanine <=> D-Alanine (R00401, EC 5.1.1.1). Catalysed by alanine racemase: alr (MOO45_01100).
- Thymine <=> Thymidine. Thymidine + Orthophosphate <=> Thymine + 2-Deoxy-D-ribose 1-phosphate (R01570, EC 2.4.2.2). Catalysed by pyrimidine-nucleoside phosphorylase: MOO45_06070.
- Thymidine <=> dTMP. ATP + Thymidine <=> ADP + dTMP (R01567, EC 2.7.1.21). Catalysed by thymidine kinase: MOO45_03200.
- Tetrahydrobiopterin <=> 7,8-Dihydrobiopterin. Tetrahydrobiopterin + NADP+ <=> 7,8-Dihydrobiopterin + NADPH + H+ (R11765, EC 1.5.1.3). Catalysed by dihydrofolate reductase: MOO45_03835.
- Naringenin 7-O-beta-D-glucoside <=> Naringin. Naringin + H2O <=> Naringenin 7-O-beta-D-glucoside + beta-L-Rhamnose (R13064, EC 3.2.1.40). Catalysed by alpha-L-rhamnosidase: MOO45_00910.
- Reduced FMN <=> FMN. Reduced FMN + NADP+ <=> FMN + NADPH + H+ (R05706, EC 1.5.1.38). Catalysed by FMN reductase (NADPH): MOO45_04695.
- 2-Hydroxyhepta-2,4-dienedioate <=> 2,4-Dihydroxyhept-2-enedioate. 2-Hydroxyhepta-2,4-dienedioate + H2O <=> 2,4-Dihydroxyhept-2-enedioate (R06897, EC 4.2.1.-). Catalysed by 2-oxo-hept-3-ene-1,7-dioate hydratase: MOO45_04130.
- 2-Oxohept-3-enedioate <=> 2,4-Dihydroxyhept-2-enedioate. 2-Oxohept-3-enedioate + H2O <=> 2,4-Dihydroxyhept-2-enedioate (R04132, EC 4.2.1.-). Catalysed by 2-oxo-hept-3-ene-1,7-dioate hydratase: MOO45_04130.
- Propanoate <=> Propanoyl phosphate. ATP + Propanoate <=> ADP + Propanoyl phosphate (R01353, EC 2.7.2.1). Catalysed by acetate kinase: MOO45_00095, MOO45_02275.
- D-Tagatose 6-phosphate <=> D-Tagatose 1,6-bisphosphate. D-Tagatose 6-phosphate + ATP <=> D-Tagatose 1,6-bisphosphate + ADP (R03236, EC 2.7.1.11). Catalysed by 6-phosphofructokinase 1: pfkA.
- D-Tagatose 6-phosphate <=> D-Tagatose 1,6-bisphosphate. CTP + D-Tagatose 6-phosphate <=> CDP + D-Tagatose 1,6-bisphosphate (R03237, EC 2.7.1.11). Catalysed by 6-phosphofructokinase 1: pfkA.
- D-Tagatose 6-phosphate <=> D-Tagatose 1,6-bisphosphate. UTP + D-Tagatose 6-phosphate <=> UDP + D-Tagatose 1,6-bisphosphate (R03238, EC 2.7.1.11). Catalysed by 6-phosphofructokinase 1: pfkA.
- D-Tagatose 6-phosphate <=> D-Tagatose 1,6-bisphosphate. ITP + D-Tagatose 6-phosphate <=> IDP + D-Tagatose 1,6-bisphosphate (R03239, EC 2.7.1.11). Catalysed by 6-phosphofructokinase 1: pfkA.
- 3'-Phosphoadenylyl sulfate <=> Adenylyl sulfate. 3'-Phosphoadenylyl sulfate + H2O <=> Adenylyl sulfate + Orthophosphate (R00508, EC 3.1.3.7). Catalysed by bifunctional oligoribonuclease and PAP phosphatase NrnA: MOO45_01860.
- Galactitol <=> Galactitol 1-phosphate. Galactitol + Protein N(pi)-phospho-L-histidine <=> Galactitol 1-phosphate + Protein histidine (R05570, EC 2.7.1.200). Catalysed by galactitol PTS system EIIA component: MOO45_00865; galactitol PTS system EIIB component: MOO45_00870.
- Raffinose <=> Sucrose. Raffinose + H2O <=> D-Galactose + Sucrose (R01103, EC 3.2.1.22). Catalysed by alpha-galactosidase: MOO45_07360.
- Raffinose <=> Melibiose. Raffinose + H2O <=> Melibiose + D-Fructose (R02410, EC 3.2.1.26). Catalysed by beta-fructofuranosidase: MOO45_07525.
- Melibiose <=> D-Glucose. Melibiose + H2O <=> D-Galactose + D-Glucose (R01101, EC 3.2.1.22). Catalysed by alpha-galactosidase: MOO45_07360.
- Stachyose <=> D-Gal alpha 1->6D-Gal alpha 1->6D-Glucose. Stachyose + H2O <=> D-Gal alpha 1->6D-Gal alpha 1->6D-Glucose + D-Fructose (R03635, EC 3.2.1.26). Catalysed by beta-fructofuranosidase: MOO45_07525.
- D-Gal alpha 1->6D-Gal alpha 1->6D-Glucose <=> D-Galactose. D-Gal alpha 1->6D-Gal alpha 1->6D-Glucose + H2O <=> D-Galactose + Melibiose (R05549, EC 3.2.1.22). Catalysed by alpha-galactosidase: MOO45_07360.
- Raffinose <=> Stachyose. Stachyose + H2O <=> Raffinose + D-Galactose (R03634, EC 3.2.1.22). Catalysed by alpha-galactosidase: MOO45_07360.
- sn-Glycerol 3-phosphate <=> Glycerone phosphate. sn-Glycerol 3-phosphate + NAD+ <=> Glycerone phosphate + NADH + H+ (R00842, EC 1.1.1.94). Catalysed by glycerol-3-phosphate dehydrogenase (NAD(P)+): MOO45_07375.
- sn-Glycerol 3-phosphate <=> Glycerone phosphate. sn-Glycerol 3-phosphate + NADP+ <=> Glycerone phosphate + NADPH + H+ (R00844, EC 1.1.1.94). Catalysed by glycerol-3-phosphate dehydrogenase (NAD(P)+): MOO45_07375.
- sn-Glycerol 3-phosphate <=> Glycerone phosphate. sn-Glycerol 3-phosphate + Oxygen <=> Glycerone phosphate + Hydrogen peroxide (R00846, EC 1.1.3.21). Catalysed by alpha-glycerophosphate oxidase: glpO (MOO45_02465).
- sn-Glycerol 3-phosphate <=> Glycerol. ATP + Glycerol <=> ADP + sn-Glycerol 3-phosphate (R00847, EC 2.7.1.30). Catalysed by glycerol kinase: glpK (MOO45_00085).
- sn-Glycerol 3-phosphate <=> 1-Acyl-sn-glycerol 3-phosphate. Acyl phosphate + sn-Glycerol 3-phosphate <=> 1-Acyl-sn-glycerol 3-phosphate + Orthophosphate (R12241, EC 2.3.1.275). Catalysed by acyl phosphate:glycerol-3-phosphate acyltransferase: plsY (MOO45_04505).
- 1,2-Diacyl-sn-glycerol <=> Phosphatidate. ATP + 1,2-Diacyl-sn-glycerol <=> ADP + Phosphatidate (R02240, EC 2.7.1.107). Catalysed by diacylglycerol kinase (ATP): MOO45_06380.
- Diglucosyldiacylglycerol <=> Glycerophosphoglycoglycerolipid. Phosphatidylglycerol + Diglucosyldiacylglycerol <=> 1,2-Diacyl-sn-glycerol + Glycerophosphoglycoglycerolipid (R05081, EC 2.7.8.20). Catalysed by lipoteichoic acid synthase: MOO45_02335, MOO45_05415.
- 1,2-Diacyl-sn-glycerol <=> 1,2-Diacyl-3-alpha-D-glucosyl-sn-glycerol. UDP-glucose + 1,2-Diacyl-sn-glycerol <=> UDP + 1,2-Diacyl-3-alpha-D-glucosyl-sn-glycerol (R10850, EC 2.4.1.337). Catalysed by 1,2-diacylglycerol 3-alpha-glucosyltransferase: MOO45_05430.
- alpha-Kojibiosyldiacylglycerol <=> Glycerophosphoglycoglycerolipid. Phosphatidylglycerol + alpha-Kojibiosyldiacylglycerol <=> 1,2-Diacyl-sn-glycerol + Glycerophosphoglycoglycerolipid (R10849, EC 2.7.8.20). Catalysed by lipoteichoic acid synthase: MOO45_02335, MOO45_05415.
- N-Acetyl-D-glucosamine 6-phosphate <=> D-Glucosamine 6-phosphate. N-Acetyl-D-glucosamine 6-phosphate + H2O <=> D-Glucosamine 6-phosphate + Acetate (R02059, EC 3.5.1.25). Catalysed by N-acetylglucosamine-6-phosphate deacetylase: nagA (MOO45_00535).
- N-Acetyl-D-glucosamine 6-phosphate <=> N-Acetylmuramic acid 6-phosphate. (R)-Lactate + N-Acetyl-D-glucosamine 6-phosphate <=> N-Acetylmuramic acid 6-phosphate + H2O (R08555, EC 4.2.1.126). Catalysed by N-acetylmuramic acid 6-phosphate etherase: murQ (MOO45_07840).
- Lactosylceramide <=> Globotriaosylceramide. H2O + Globotriaosylceramide <=> D-Galactose + Lactosylceramide (R05961, EC 3.2.1.22). Catalysed by alpha-galactosidase: MOO45_07360.
- CDP-diacylglycerol <=> Phosphatidylglycerophosphate. CDP-diacylglycerol + sn-Glycerol 3-phosphate <=> CMP + Phosphatidylglycerophosphate (R01801, EC 2.7.8.5). Catalysed by CDP-diacylglycerol---glycerol-3-phosphate 3-phosphatidyltransferase: pgsA (MOO45_05745).
- Cardiolipin <=> Phosphatidylglycerol. 2 Phosphatidylglycerol <=> Cardiolipin + Glycerol (R07390, EC 2.7.8.-). Catalysed by cardiolipin synthase A/B: cls (MOO45_00495).
- D-Glucose 6-phosphate <=> D-Glucose. ATP + D-Glucose <=> ADP + D-Glucose 6-phosphate (R00299, EC 2.7.1.2). Catalysed by glucokinase: MOO45_02630.
- D-Glucose 6-phosphate <=> D-Fructose 6-phosphate (R00771, EC 5.3.1.9). Catalysed by glucose-6-phosphate isomerase: MOO45_02345.
- Cys-Gly <=> Glycine + L-Cysteine. Cys-Gly + H2O <=> L-Cysteine + Glycine (R00899, EC 3.4.11.2). Catalysed by aminopeptidase N: MOO45_02330.
- R-S-Cysteinylglycine <=> S-Substituted L-cysteine. R-S-Cysteinylglycine + H2O <=> S-Substituted L-cysteine + Glycine (R04951, EC 3.4.11.2). Catalysed by aminopeptidase N: MOO45_02330.
- Peptide <=> L-Proline. Peptide + H2O <=> L-Proline + Peptide (R00135, EC 3.4.11.5). Catalysed by proline iminopeptidase: MOO45_00740, MOO45_03020.
- L-Asparagine <=> L-Aspartate. ATP + L-Aspartate + Ammonia <=> AMP + Diphosphate + L-Asparagine (R00483, EC 6.3.1.1). Catalysed by aspartate--ammonia ligase: asnA (MOO45_07460).
- L-Asparagine <=> L-Aspartate. L-Asparagine + H2O <=> L-Aspartate + Ammonia (R00485, EC 3.5.1.1). Catalysed by L-asparaginase: MOO45_01730.
- L-Asparagine <=> L-Aspartate. ATP + L-Aspartate + L-Glutamine + H2O <=> AMP + Diphosphate + L-Asparagine + L-Glutamate (R00578, EC 6.3.5.4). Catalysed by asparagine synthase (glutamine-hydrolysing): asnB (MOO45_06710).
- ITP <=> IMP. ITP + H2O <=> IMP + Diphosphate (R00720, EC 3.6.1.66). Catalysed by XTP/dITP diphosphohydrolase: MOO45_01935.
- D-Ribose <=> D-Ribose 5-phosphate. ATP + D-Ribose <=> ADP + D-Ribose 5-phosphate (R01051, EC 2.7.1.15). Catalysed by ribokinase: rbsK (MOO45_04830).
- ADP-ribose <=> D-Ribose 5-phosphate. ADP-ribose + H2O <=> AMP + D-Ribose 5-phosphate (R01054, EC 3.6.1.13, 3.6.1.-). Catalysed by ADP-ribose diphosphatase: MOO45_03475.
- Histamine <=> L-Histidine. L-Histidine <=> Histamine + CO2 (R01167, EC 4.1.1.22). Catalysed by histidine decarboxylase: hdcA (MOO45_00755).
- D-Mannitol 1-phosphate <=> D-Fructose 6-phosphate. D-Mannitol 1-phosphate + NAD+ <=> D-Fructose 6-phosphate + NADH + H+ (R00758, EC 1.1.1.17). Catalysed by mannitol-1-phosphate 5-dehydrogenase: MOO45_04250.
- (S)-Lactaldehyde <=> Methylglyoxal. (S)-Lactaldehyde + NADP+ <=> Methylglyoxal + NADPH + H+ (R02260, EC 1.1.1.283). Catalysed by methylglyoxal/glyoxal reductase: MOO45_06705.
- Nicotinamide D-ribonucleotide <=> NAD+. ATP + Nicotinamide D-ribonucleotide <=> Diphosphate + NAD+ (R00137, EC 2.7.7.18). Catalysed by nicotinate-nucleotide adenylyltransferase: MOO45_02520.
- L-Rhamnose <=> L-Rhamnulose (R02437, EC 5.3.1.14). Catalysed by L-rhamnose isomerase: MOO45_07795.
- L-Rhamnulose <=> L-Rhamnulose 1-phosphate. ATP + L-Rhamnulose <=> ADP + L-Rhamnulose 1-phosphate (R03014, EC 2.7.1.5). Catalysed by rhamnulokinase: rhaB.
- L-Rhamnulose 1-phosphate <=> Glycerone phosphate. L-Rhamnulose 1-phosphate <=> Glycerone phosphate + (S)-Lactaldehyde (R02263, EC 4.1.2.19). Catalysed by rhamnulose-1-phosphate aldolase: rhaD.
- Deoxycytidine <=> Deoxyuridine. Deoxycytidine + H2O <=> Deoxyuridine + Ammonia (R02485, EC 3.5.4.5). Catalysed by cytidine deaminase: MOO45_04710.
- Deoxyuridine <=> dUMP. ATP + Deoxyuridine <=> ADP + dUMP (R02099, EC 2.7.1.21). Catalysed by thymidine kinase: MOO45_03200.
- Deoxyuridine <=> Uracil. Deoxyuridine + Orthophosphate <=> Uracil + 2-Deoxy-D-ribose 1-phosphate (R02484, EC 2.4.2.2). Catalysed by pyrimidine-nucleoside phosphorylase: MOO45_06070.
- Mannitol <=> D-Mannitol 1-phosphate. Protein N(pi)-phospho-L-histidine + Mannitol <=> Protein histidine + D-Mannitol 1-phosphate (R02704, EC 2.7.1.197). Catalysed by mannitol PTS system EIIA component: MOO45_04255; mannitol PTS system EIICBA or EIICB component: MOO45_04260.
- beta-D-Fructose 6-phosphate <=> alpha-D-Glucose 6-phosphate. alpha-D-Glucose 6-phosphate <=> beta-D-Fructose 6-phosphate (R02740, EC 5.3.1.9). Catalysed by glucose-6-phosphate isomerase: MOO45_02345.
- 2-Deoxy-D-ribose 1-phosphate <=> 2-Deoxy-D-ribose 5-phosphate (R02749, EC 5.4.2.7). Catalysed by phosphopentomutase: MOO45_06080.
- 2-Deoxy-D-ribose 5-phosphate <=> D-Glyceraldehyde 3-phosphate. 2-Deoxy-D-ribose 5-phosphate <=> D-Glyceraldehyde 3-phosphate + Acetaldehyde (R01066, EC 4.1.2.4). Catalysed by deoxyribose-phosphate aldolase: deoC (MOO45_06085).
- 2-Deoxy-D-ribose 5-phosphate <=> Deoxyribose. 2-Deoxy-D-ribose 5-phosphate + ADP <=> Deoxyribose + ATP (R02750, EC 2.7.1.15). Catalysed by ribokinase: rbsK.
- 3-Oxoacyl-[acyl-carrier protein] <=> (3R)-3-Hydroxyacyl-[acyl-carrier protein]. (3R)-3-Hydroxyacyl-[acyl-carrier protein] + NADP+ <=> 3-Oxoacyl-[acyl-carrier protein] + NADPH + H+ (R02767, EC 1.1.1.100). Catalysed by 3-oxoacyl-[acyl-carrier protein] reductase: MOO45_05755, MOO45_05775, fabG.
- (3R)-3-Hydroxyacyl-[acyl-carrier protein] <=> trans-2,3-Dehydroacyl-[acyl-carrier protein]. (3R)-3-Hydroxyacyl-[acyl-carrier protein] <=> trans-2,3-Dehydroacyl-[acyl-carrier protein] + H2O (R10208, EC 4.2.1.59). Catalysed by 3-hydroxyacyl-[acyl-carrier-protein] dehydratase: fabZ.
- UDP-N-acetylmuramoyl-L-alanine <=> UDP-N-acetylmuramoyl-L-alanyl-D-glutamate. ATP + UDP-N-acetylmuramoyl-L-alanine + D-Glutamate <=> ADP + Orthophosphate + UDP-N-acetylmuramoyl-L-alanyl-D-glutamate (R02783, EC 6.3.2.9). Catalysed by UDP-N-acetylmuramoylalanine--D-glutamate ligase: murD (MOO45_03410).
- UDP-N-acetylmuramoyl-L-alanyl-gamma-D-glutamyl-L-lysine <=> UDPMurNAc(oyl-L-Ala-D-gamma-Glu-L-Lys-D-Ala-D-Ala). ATP + UDP-N-acetylmuramoyl-L-alanyl-gamma-D-glutamyl-L-lysine + D-Alanyl-D-alanine <=> ADP + Orthophosphate + UDPMurNAc(oyl-L-Ala-D-gamma-Glu-L-Lys-D-Ala-D-Ala) (R04573, EC 6.3.2.10). Catalysed by UDP-N-acetylmuramoyl-tripeptide--D-alanyl-D-alanine ligase: MOO45_01085.
- UDPMurNAc(oyl-L-Ala-D-gamma-Glu-L-Lys-D-Ala-D-Ala) <=> MurAc(oyl-L-Ala-D-gamma-Glu-L-Lys-D-Ala-D-Ala)-diphospho-undecaprenol. UDPMurNAc(oyl-L-Ala-D-gamma-Glu-L-Lys-D-Ala-D-Ala) + di-trans,poly-cis-Undecaprenyl phosphate <=> UMP + MurAc(oyl-L-Ala-D-gamma-Glu-L-Lys-D-Ala-D-Ala)-diphospho-undecaprenol (R05629, EC 2.7.8.13). Catalysed by phospho-N-acetylmuramoyl-pentapeptide-transferase: mraY.
- MurAc(oyl-L-Ala-D-gamma-Glu-L-Lys-D-Ala-D-Ala)-diphospho-undecaprenol <=> Undecaprenyl-diphospho-N-acetylmuramoyl-(N-acetylglucosamine)-L-alanyl-gamma-D-glutamyl-L-lysyl-D-alanyl-D-alanine. MurAc(oyl-L-Ala-D-gamma-Glu-L-Lys-D-Ala-D-Ala)-diphospho-undecaprenol + UDP-N-acetyl-alpha-D-glucosamine <=> Undecaprenyl-diphospho-N-acetylmuramoyl-(N-acetylglucosamine)-L-alanyl-gamma-D-glutamyl-L-lysyl-D-alanyl-D-alanine + UDP (R05662, EC 2.4.1.227). Catalysed by UDP-N-acetylglucosamine--N-acetylmuramyl-(pentapeptide) pyrophosphoryl-undecaprenol N-acetylglucosamine transferase: murG.
- Undecaprenyl-diphospho-N-acetylmuramoyl-(N-acetylglucosamine)-L-alanyl-gamma-D-glutamyl-L-lysyl-D-alanyl-D-alanine <=> Undecaprenyl-diphospho-N-acetylmuramoyl-(N-acetylglucosamine)-L-alanyl-D-isoglutaminyl-L-lysyl-D-alanyl-D-alanine. ATP + Undecaprenyl-diphospho-N-acetylmuramoyl-(N-acetylglucosamine)-L-alanyl-gamma-D-glutamyl-L-lysyl-D-alanyl-D-alanine + Ammonia <=> ADP + Orthophosphate + Undecaprenyl-diphospho-N-acetylmuramoyl-(N-acetylglucosamine)-L-alanyl-D-isoglutaminyl-L-lysyl-D-alanyl-D-alanine (R05030, EC 6.3.5.13). Catalysed by lipid II isoglutaminyl synthase (glutamine-hydrolysing): MOO45_00240; lipid II isoglutaminyl synthase (glutamine-hydrolysing): MOO45_03195.
- XTP <=> Xanthosine 5'-phosphate. XTP + H2O <=> Xanthosine 5'-phosphate + Diphosphate (R02720, EC 3.6.1.66). Catalysed by XTP/dITP diphosphohydrolase: MOO45_01935.
- L-Sorbose <=> Sorbose 1-phosphate. Protein N(pi)-phospho-L-histidine + L-Sorbose <=> Protein histidine + Sorbose 1-phosphate (R04076, EC 2.7.1.206). Catalysed by sorbose PTS system EIIA component: MOO45_04315; sorbose PTS system EIIB component: MOO45_04310; sorbose PTS system EIID component: MOO45_04300.
- Pantetheine <=> Pantetheine 4'-phosphate. ATP + Pantetheine <=> ADP + Pantetheine 4'-phosphate (R02971, EC 2.7.1.33). Catalysed by type I pantothenate kinase: coaA.
- 3-Mercaptolactate <=> Mercaptopyruvate. 3-Mercaptolactate + NAD+ <=> Mercaptopyruvate + NADH + H+ (R03104, EC 1.1.1.27). Catalysed by L-lactate dehydrogenase: MOO45_01155, MOO45_03660.
- UDP-N-acetylmuramoyl-L-alanine <=> UDP-N-acetylmuramate. ATP + UDP-N-acetylmuramate + L-Alanine <=> ADP + Orthophosphate + UDP-N-acetylmuramoyl-L-alanine (R03193, EC 6.3.2.8). Catalysed by UDP-N-acetylmuramate--alanine ligase: murC (MOO45_03075).
- 2-Carboxy-2,5-dihydro-5-oxofuran-2-acetate <=> 2-Oxo-2,3-dihydrofuran-5-acetate. 2-Carboxy-2,5-dihydro-5-oxofuran-2-acetate <=> 2-Oxo-2,3-dihydrofuran-5-acetate + CO2 (R03470, EC 4.1.1.44). Catalysed by 4-carboxymuconolactone decarboxylase: MOO45_02685.
- 2',3'-Cyclic AMP <=> 3'-AMP. 2',3'-Cyclic AMP + H2O <=> 3'-AMP (R03537, EC 3.1.4.16). Catalysed by 2',3'-cyclic-nucleotide 2'-phosphodiesterase: MOO45_01810.
- 2',3'-Cyclic UMP <=> 3'-UMP. 2',3'-Cyclic UMP + H2O <=> 3'-UMP (R03538, EC 3.1.4.16). Catalysed by 2',3'-cyclic-nucleotide 2'-phosphodiesterase: MOO45_01810.
- Carbamate <=> Carbamoyl phosphate. ATP + Carbamate <=> ADP + Carbamoyl phosphate (R01395, EC 6.3.5.5). Catalysed by carbamoyl-phosphate synthase small subunit: MOO45_04390.
- D-Allose 6-phosphate <=> D-Allulose 6-phosphate (R09030, EC 5.3.1.6). Catalysed by ribose 5-phosphate isomerase B: rpiB.
- Glutaminyl-tRNA <=> L-Glutamyl-tRNA(Gln). Glutaminyl-tRNA + L-Glutamate + Orthophosphate + ADP <=> L-Glutamyl-tRNA(Gln) + L-Glutamine + ATP + H2O (R03905, EC 6.3.5.7). Catalysed by aspartyl-tRNA(Asn)/glutamyl-tRNA(Gln) amidotransferase subunit A: gatA (MOO45_06390); aspartyl-tRNA(Asn)/glutamyl-tRNA(Gln) amidotransferase subunit B: gatB (MOO45_06385); aspartyl-tRNA(Asn)/glutamyl-tRNA(Gln) amidotransferase subunit C: gatC (MOO45_06395).
- L-Glutamyl-tRNA(Gln) <=> L-Glutamate. ATP + L-Glutamate + tRNA(Gln) <=> AMP + Diphosphate + L-Glutamyl-tRNA(Gln) (R03651, EC 6.1.1.24). Catalysed by nondiscriminating glutamyl-tRNA synthetase: gltX.
- 2',3'-Cyclic CMP <=> 3'-CMP. 2',3'-Cyclic CMP + H2O <=> 3'-CMP (R03929, EC 3.1.4.16). Catalysed by 2',3'-cyclic-nucleotide 2'-phosphodiesterase: MOO45_01810.
- alpha-D-Galactosyl-(1->4)-beta-D-galactosyl-(1->4)-beta-D-glucosyl-(1<->1)-ceramide <=> Lactosylceramide. alpha-D-Galactosyl-(1->4)-beta-D-galactosyl-(1->4)-beta-D-glucosyl-(1<->1)-ceramide + H2O <=> D-Galactose + Lactosylceramide (R03618, EC 3.2.1.22). Catalysed by alpha-galactosidase: MOO45_07360.
- 4-Hydroxyphenylethanol <=> 4-Hydroxyphenylacetaldehyde. 4-Hydroxyphenylethanol + NAD+ <=> 4-Hydroxyphenylacetaldehyde + NADH + H+ (R04304, EC 1.1.1.90). Catalysed by aryl-alcohol dehydrogenase: MOO45_07805.
- L-Selenocystathionine <=> Selenohomocysteine. L-Selenocystathionine + H2O <=> Selenohomocysteine + Ammonia + Pyruvate (R04941, EC 4.4.1.13). Catalysed by cysteine-S-conjugate beta-lyase: MOO45_07225.
- L-Selenomethionine <=> Selenomethionyl-tRNA(Met). ATP + L-Selenomethionine + tRNA(Met) <=> AMP + Diphosphate + Selenomethionyl-tRNA(Met) (R04773, EC 6.1.1.10). Catalysed by methionyl-tRNA synthetase: metG (MOO45_01000).
- 2',3'-Cyclic GMP <=> Guanosine 3'-phosphate. 2',3'-Cyclic GMP + H2O <=> Guanosine 3'-phosphate (R05135, EC 3.1.4.16). Catalysed by 2',3'-cyclic-nucleotide 2'-phosphodiesterase: MOO45_01810.
- D-Sorbitol <=> Sorbitol 6-phosphate. Protein N(pi)-phospho-L-histidine + D-Sorbitol <=> Protein histidine + Sorbitol 6-phosphate (R05820, EC 2.7.1.198). Catalysed by glucitol/sorbitol PTS system EIIA component: MOO45_06870; glucitol/sorbitol PTS system EIIB component: MOO45_06875.
- Sorbitol 6-phosphate <=> D-Fructose 6-phosphate. Sorbitol 6-phosphate + NAD+ <=> D-Fructose 6-phosphate + NADH + H+ (R07133, EC 1.1.1.140). Catalysed by sorbitol-6-phosphate 2-dehydrogenase: MOO45_04320.
- L-Allothreonine <=> Glycine. L-Allothreonine <=> Glycine + Acetaldehyde (R06171, EC 4.1.2.48). Catalysed by threonine aldolase: MOO45_06780.
- (R)-Lipoate <=> Lipoyl-AMP. ATP + (R)-Lipoate <=> Diphosphate + Lipoyl-AMP (R07770, EC 6.3.1.20). Catalysed by lipoate---protein ligase: MOO45_00435, MOO45_00440.
- (S)-2-Aminobutanoate <=> 2-Oxobutanoate. (S)-2-Aminobutanoate + 2-Oxoglutarate <=> 2-Oxobutanoate + L-Glutamate (R10991, EC 2.6.1.42). Catalysed by branched-chain amino acid aminotransferase: MOO45_06130.
- (R)-Lipoate <=> Enzyme N6-(lipoyl)lysine. ATP + (R)-Lipoate + [Lipoyl-carrier protein]-L-lysine <=> Protein N6-(lipoyl)lysine + AMP + Diphosphate (R11143, EC 6.3.1.20). Catalysed by lipoate---protein ligase: MOO45_00435, MOO45_00440.
- Acyl-[acyl-carrier protein] <=> Acyl phosphate. Acyl-[acyl-carrier protein] + Orthophosphate <=> Acyl phosphate + Acyl-carrier protein (R12240, EC 2.3.1.274). Catalysed by phosphate acyltransferase: plsX (MOO45_05160).
- (R)-Lipoate <=> Lipoylprotein. ATP + (R)-Lipoate + Glycine cleavage system H <=> Lipoylprotein + AMP + Diphosphate (R12433, EC 6.3.1.20). Catalysed by lipoate---protein ligase: MOO45_00435, MOO45_00440.
- Dihydrolipoate <=> Dihydrolipoyl-AMP. ATP + Dihydrolipoate <=> Dihydrolipoyl-AMP + Diphosphate (R12434). Catalysed by lipoate---protein ligase: MOO45_00435, MOO45_00440.
- Acyl-[acyl-carrier protein] + Malonyl-[acyl-carrier protein] <=> 3-Oxoacyl-[acyl-carrier protein] + CO2 + Acyl-carrier protein (R02768, EC 2.3.1.179). Catalysed by 3-oxoacyl-[acyl-carrier-protein] synthase II: fabF.

[Other genes on the map]
- atpB (MOO45_03225): F-type H+-transporting ATPase subunit a [K02108]
- atpF (MOO45_03235): F-type H+-transporting ATPase subunit b [K02109]
- atpE (MOO45_03230): F-type H+-transporting ATPase subunit c [K02110]
- atpA (MOO45_03245): F0F1 ATP synthase subunit alpha [K02111; EC 7.1.2.2, 7.2.2.1]
- atpD (MOO45_03255): F0F1 ATP synthase subunit beta [K02112; EC 7.1.2.2, 7.2.2.1]
- MOO45_04265: glucosamine-6-phosphate deaminase [K02564; EC 3.5.99.6]
- MOO45_02005: penicillin-binding protein [K03693]
- MOO45_00090: NAD(P)/FAD-dependent oxidoreductase [K03885; EC 1.6.5.9]
- MOO45_04450: penicillin-binding protein [K05366; EC 2.4.99.28, 3.4.16.4]
- MOO45_03400: penicillin-binding protein [K08724]
- MOO45_07960: pyridoxal phosphate-dependent aminotransferase [K08969; EC 2.6.1.117]
- MOO45_02985: PBP1A family penicillin-binding protein [K12555; EC 2.4.99.28, 3.4.16.4]
- MOO45_02610: penicillin-binding protein 2 [K21465]

This pathway is Metabolic pathways - Bombilactobacillus folatiphilus.
KEGG pathway bfp01100

[Modules complete in this genome]
- C10-C20 isoprenoid biosynthesis, bacteria (M00364)
- C1-unit interconversion, prokaryotes (M00140)
- Glycolysis, core module involving three-carbon compounds (M00002)
- PRPP biosynthesis, ribose-5P => PRPP (M00005)
- Glycolysis (Embden-Meyerhof pathway), glucose => pyruvate (M00001)
- Coenzyme A biosynthesis, pantothenate => CoA (M00120)
- UDP-Glc biosynthesis, Glc => UDP-Glc (M00549)
- UDP-Gal biosynthesis, Gal => UDP-Gal (M00554)
- Phosphate acetyltransferase-acetate kinase pathway, acetyl-CoA => acetate (M00579)
- Fatty acid biosynthesis, elongation (M00083)
- Pyruvate oxidation, pyruvate => acetyl-CoA (M00307)
- UDP-GlcNAc biosynthesis, prokaryotes, Fru-6P => UDP-GlcNAc (M00909)
- Thiamine salvage pathway, HMP/HET => TMP (M00899)
- UDP-MurNAc biosynthesis, Fru-6P => UDP-MurNAc (M00995)

[Related pathways]
- Glycolysis / Gluconeogenesis; Citrate cycle (TCA cycle); Pentose phosphate pathway; Pentose and glucuronate interconversions; Fructose and mannose metabolism; Galactose metabolism; Fatty acid biosynthesis; Fatty acid degradation; Ubiquinone and other terpenoid-quinone biosynthesis; Oxidative phosphorylation; Arginine biosynthesis; Purine metabolism; Pyrimidine metabolism; Alanine, aspartate and glutamate metabolism; Glycine, serine and threonine metabolism; Monobactam biosynthesis; Cysteine and methionine metabolism; Valine, leucine and isoleucine degradation; Valine, leucine and isoleucine biosynthesis; Lysine biosynthesis; Lysine degradation; Tyrosine metabolism; Benzoate degradation; Tryptophan metabolism; Phenylalanine, tyrosine and tryptophan biosynthesis; Taurine and hypotaurine metabolism; Selenocompound metabolism; Cyanoamino acid metabolism; D-Amino acid metabolism; Glutathione metabolism; Starch and sucrose metabolism; Amino sugar and nucleotide sugar metabolism; Streptomycin biosynthesis; O-Antigen nucleotide sugar biosynthesis; O-Antigen repeat unit biosynthesis; Exopolysaccharide biosynthesis; Peptidoglycan biosynthesis; Teichoic acid biosynthesis; Glycerolipid metabolism; Glycerophospholipid metabolism; Sphingolipid metabolism; Pyruvate metabolism; Xylene degradation; Glyoxylate and dicarboxylate metabolism; Propanoate metabolism; Butanoate metabolism; C5-Branched dibasic acid metabolism; One carbon pool by folate; Methane metabolism; Carbon fixation by Calvin cycle; Other carbon fixation pathways; Thiamine metabolism; Riboflavin metabolism; Nicotinate and nicotinamide metabolism; Pantothenate and CoA biosynthesis; Biotin metabolism; Lipoic acid metabolism; Folate biosynthesis; Terpenoid backbone biosynthesis; Degradation of flavonoids
